AGORA2 Aeromonas hydrophila 259: Methionine and cysteine metabolism
Organism: Aeromonas hydrophila 259
28 reactions and 39 genes.

1. O-acetylhomoserine (thiol)-lyase, EC 2.5.1.49
   O-Acetyl-L-homoserine + Hydrogen sulfide → Acetate + H+ + L-homocysteine  (cytosol)
   Genes: 1268079.3.3052.peg or 1268079.3.4100.peg

2. O-Acetyl-L-homoserine acetate-lyase, EC 2.5.1.49
   O-Acetyl-L-homoserine + Reduced thioredoxin + thiosulfate(2-) ⇌ Acetate + H+ + L-homocysteine + Sulfite + Oxidized thioredoxin  (cytosol)
   Genes: F882_RS0120920

3. cysteine synthase (Thiosulfate), EC 2.5.1.47
   O-Acetyl-L-serine + Reduced thioredoxin + thiosulfate(2-) ⇌ Acetate + L-cysteine + H+ + Sulfite + Oxidized thioredoxin  (cytosol)
   Genes: F882_RS0100365 or F882_RS0112630

4. Cysteine Transaminase, EC 2.6.1.1, 2.6.1.3
   2-Oxoglutarate + L-cysteine ⇌ L-glutamate + 3-mercaptopyruvate  (cytosol)
   Genes: WP_017784207.1

5. 3-Mercaptopyruvate:Cyanide Sulfurtransferase, EC 2.8.1.2
   3-mercaptopyruvate + Sulfite → Pyruvate + thiosulfate(2-)  (cytosol)
   Genes: F882_RS0121090

6. 3-sulfolactate bisulfite-lyase
   3-Sulfolactate ⇌ H+ + Pyruvate + Sulfite  (cytosol)
   Genes: F882_RS0109610 or WP_017764205.1

7. 3-Mercaptopyruvate Sulfurtransferase, EC 2.8.1.2
   hydrogen cyanide + 3-mercaptopyruvate → H+ + Pyruvate + thiocyanate  (cytosol)
   Genes: F882_RS0121090

8. O-Acetyl-L-homoserine succinate-lyase (adding cysteine), EC 2.5.1.48
   O-Acetyl-L-homoserine + L-cysteine → Acetate + L-cystathionine + H+  (cytosol)
   Genes: 1268079.3.1508.peg

9. O-succinylhomoserine lyase reversible, EC 4.2.99.9
   L-cysteine + O-Succinyl-L-homoserine ⇌ L-cystathionine + H+ + Succinate  (cytosol)
   Genes: F882_RS0107705 or WP_005298856.1

10. L-methionine-S-oxide reductase, reversible, EC 1.8.4.13, 1.8.4.14
   L-Methionine Sulfoxide + Reduced thioredoxin ⇌ H2O + L-methionine + Oxidized thioredoxin  (cytosol)
   Genes: F882_RS0102705

11. Methionine Adenosyltransferase, EC 2.5.1.6
   ATP + H2O + L-methionine → S-Adenosyl-L-methionine + phosphate + Diphosphate  (cytosol)
   Genes: F882_RS0113085

12. Methyltransferase, EC 2.1.1.-
   5 Methyltetrahydropteroyltri L glutamate + S-Adenosyl-L-homocysteine + H+ ⇌ S-Adenosyl-L-methionine + Tetrahydropteroyltri L glutamate  (cytosol)
   Genes: F882_RS0115415

13. S-adenosyl-L-methionine:S-adenosyl-L-methionine 3-amino-3-carboxypropyltransferase
   3 S-Adenosyl-L-methionine ⇌ 3 5-Methylthioadenosine + 4 H+ + Nicotianamine  (cytosol)
   Genes: F882_RS0100365 or F882_RS0112630

14. homocysteine S-methyltransferase, EC 2.1.1.10
   S-Adenosyl-L-methionine + L-homocysteine → S-Adenosyl-L-homocysteine + H+ + L-methionine  (cytosol)
   Genes: 1268079.3.3523.peg

15. Adenosylhomocysteinase, EC 3.3.1.1
   S-Adenosyl-L-homocysteine + H2O ⇌ Adenosine + L-homocysteine  (cytosol)
   Genes: (F882_RS0100920 or WP_017781775.1) or (F882_RS0119730 or WP_017784695.1 or WP_017785914.1 or F882_RS0110025 or WP_017784347.1 or WP_017784928.1 or F882_RS0105225)

16. Cystathionine Beta-Synthase, EC 4.2.1.22
   L-homocysteine + L-serine → L-cystathionine + H2O  (cytosol)
   Genes: 1268079.3.2475_5.peg or 1268079.3.72_5.peg

17. Homocysteine Methyltransferase, EC 2.1.1.10
   L-homocysteine + S-Methyl-L-methionine → H+ + 2 L-methionine  (cytosol)
   Genes: WP_017782341.1 or F882_RS0118000

18. Methionine Synthase, EC 2.1.1.13
   5-Methyltetrahydrofolate + L-homocysteine → H+ + L-methionine + 5,6,7,8-Tetrahydrofolate  (cytosol)
   Genes: 1268079.3.4016.peg

19. 5 methyltetrahydropteroyltriglutamate homocysteine S methyltransferase, EC 2.1.1.14
   5 Methyltetrahydropteroyltri L glutamate + L-homocysteine → L-methionine + Tetrahydropteroyltri L glutamate  (cytosol)
   Genes: 1268079.3.3026_18.peg

20. S-adenosylhomocysteine nucleosidase reversible, EC 3.2.2.9
   S-Adenosyl-L-homocysteine + H2O ⇌ Adenine + S-Ribosyl-L-homocysteine  (cytosol)
   Genes: F882_RS0106380 and F882_RS0106380

21. S-ribosylhomocysteine cleavage enzyme, EC 4.4.1.21
   S-Ribosyl-L-homocysteine → 4,5-dihydroxy-2,3-pentanedione + L-homocysteine  (cytosol)
   Genes: WP_011704660.1 or F882_RS0116640

22. homoserine O-succinyltransferase, EC 2.3.1.46
   L-homoserine + Succinyl-CoA → CoA + O-Succinyl-L-homoserine  (cytosol)
   Genes: 1268079.3.4082.peg

23. O-succinylhomoserine lyase (H2S), irreversible, EC 4.2.99.9
   Hydrogen sulfide + O-Succinyl-L-homoserine → H+ + L-homocysteine + Succinate  (cytosol)
   Genes: F882_RS0120920

24. O-succinylhomoserine lyase (elimination)
   H2O + O-Succinyl-L-homoserine → 2-Oxobutanoate + H+ + Ammonium + Succinate  (cytosol)
   Genes: WP_005298856.1 or F882_RS0107705

25. RE3009C
   Phosphoadenosine phosphosulfate + Reduced thioredoxin → 2 H+ + adenosine 3,5-bismonophosphate(4-) + Sulfite + Oxidized thioredoxin  (cytosol)
   Genes: unknown gene and F882_RS0103115

26. Serine acetyltransferase (EC 2.3.1.30)
   Acetyl-CoA + L-serine → O-Acetyl-L-serine + CoA  (cytosol)
   Genes: 1268079.3.4190_1.peg

27. cysteine synthase, EC 2.5.1.47
   O-Acetyl-L-serine + Hydrogen sulfide → Acetate + L-cysteine + H+  (cytosol)
   Genes: 1268079.3.2475_5.peg or 1268079.3.72_5.peg

28. L-Serine Ammonia-Lyase Ec:4.3.1.17
   L-serine → Ammonium + Pyruvate  (cytosol)
   Genes: (F882_RS0108950 or F882_RS0108955) and (F882_RS0108955 or F882_RS0108950)

Genes: F882_RS0115415, F882_RS0100920, WP_017781775.1, F882_RS0119730, WP_017784695.1, WP_017785914.1, F882_RS0110025, WP_017784347.1, WP_017784928.1, F882_RS0105225, F882_RS0106380, 1268079.3.3052.peg, 1268079.3.4100.peg, F882_RS0120920, F882_RS0100365, F882_RS0112630, 1268079.3.2475_5.peg, 1268079.3.72_5.peg, WP_017784207.1, 1268079.3.3523.peg, WP_017782341.1, F882_RS0118000, F882_RS0121090, 1268079.3.4082.peg, F882_RS0113085, 1268079.3.1508.peg, 1268079.3.4016.peg, F882_RS0102705, 1268079.3.3026_18.peg, F882_RS0103115, WP_011704660.1, F882_RS0116640, 1268079.3.4190_1.peg, F882_RS0107705, WP_005298856.1, F882_RS0109610, WP_017764205.1, F882_RS0108950, F882_RS0108955